Biotin biosynthesis in Nitrosococcus oceani ATCC 19707
Subsystem of Nitrosococcus_oceani_ATCC_19707_SEED_model (yw595/SEED), a genome-scale metabolic model of Nitrosococcus oceani ATCC 19707. It holds 4 reactions and 4 genes.

- L-Alanine + H+ + Pimeloyl-CoA -> CoA + CO2 + 8-Amino-7-oxononanoate in the cytosol. 6-Carboxyhexanoyl-CoA:L-alanine C-carboxyhexanoyltransferase (EC 2.3.1.47), encoded by peg.2666.
- S-Adenosyl-L-methionine + 8-Amino-7-oxononanoate <-> 7-8-Diaminononanoate + S-Adenosyl-4-methylthio-2-oxobutanoate in the cytosol. S-Adenosyl-L-methionine:8-amino-7-oxononanoate aminotransferase (EC 2.6.1.62), encoded by peg.809.
- ATP + CO2 + 7-8-Diaminononanoate -> ADP + Phosphate + 3 H+ + Dethiobiotin in the cytosol. 7,8-Diaminononanoate:carbon-dioxide cyclo-ligase (EC 6.3.3.3), encoded by peg.2663.
- PPi + Biotinyl-5-AMP -> ATP + H+ + BIOT in the cytosol. Biotin:CoA ligase (AMP-forming) (EC 6.2.1.11), encoded by peg.124.

Genes: peg.2663, peg.809, peg.2666, peg.124